Path2Models BMID000000140396: Biosynthesis of unsaturated fatty acids
Organism: Desulfovibrio desulfuricans ND132
8 reactions and 8 genes.
The model assigns no subsystems; reactions are grouped by the KEGG pathway of their KEGG reaction, so a group may be only a fragment of its pathway. Arrows are two-way because the pipeline did not curate directions.

- H(+) + NADH(2-) + (2E)-Octadecenoyl-[acp] <-> Octadecanoyl-[acyl-carrier protein] + NAD(+) in the intracellular. R07765 (EC 1.3.1.93), encoded by DND132_2290. KEGG R07765.
- H2O + (2E)-Octadecenoyl-[acp] <-> 3-Hydroxyoctadecanoyl-[acp] in the intracellular. R07764 (EC 4.2.1.134), encoded by DND132_0624. KEGG R07764.
- H(+) + 3-Oxostearoyl-[acp] + NADPH <-> 3-Hydroxyoctadecanoyl-[acp] + NADP(+) in the intracellular. R07763 (EC 1.1.1.100), encoded by DND132_1656. KEGG R07763.
- H(+) + 3-oxooctadecanoyl-CoA(4-) + NADPH <-> 3-hydroxyoctadecanoyl-CoA(4-) + NADP(+) in the intracellular. R07759 (EC 1.1.1.-, 1.1.1.211, 1.1.1.330), encoded by DND132_1656. KEGG R07759.
- CO(2) + 3-Oxostearoyl-[acp] + holo-[acyl-carrier protein] <-> carboxyacetyl-[acyl-carrier protein] + palmitoyl-[acyl-carrier protein] in the intracellular. R07762 (EC 2.3.1.179, 2.3.1.199, 2.3.1.41), encoded by DND132_1654. KEGG R07762.
- H2O + oleoyl-CoA(4-) <-> H(+) + CoA + oleate in the intracellular. Oleoyl-CoA hydrolase (EC 3.1.2.-, 3.1.2.2, 3.1.2.20), encoded by DND132_0750. KEGG R08176.
- H2O + stearoyl-CoA(4-) <-> H(+) + CoA + stearate in the intracellular. Stearoyl-CoA hydrolase (EC 3.1.2.2, 3.1.2.20), encoded by DND132_0750. KEGG R08174.
- H2O + palmitoyl-CoA <-> H(+) + palmitate + CoA in the intracellular. Palmitoyl-CoA hydrolase (EC 3.1.2.2, 3.1.2.22), encoded by DND132_0750 or DND132_1048 or DND132_1710 or DND132_2822. KEGG R01274.

Genes: DND132_2290, DND132_0624, DND132_1654, DND132_1656, DND132_0750, DND132_1048, DND132_1710, DND132_2822